One subsystem of AGORA2 Rhodococcus erythropolis SK121, a genome-scale metabolic model of Rhodococcus erythropolis SK121, version 2.01: 17 reactions and 16 genes.

1. L-aspartate oxidase, EC 1.4.3.16
   L-aspartate + Water + O2 -> Hydrogen peroxide + Ammonium + Oxaloacetate  (cytosol)
   Genes: RHOER0001_RS09445

2. L-aspartate oxidase, EC 1.4.3.16
   L-aspartate + Fumarate -> proton + Iminoaspartate + Succinate  (cytosol)

3. quinolinate synthase, EC 4.1.99.-
   Dihydroxyacetone phosphate + Iminoaspartate -> 2 Water + hydrogenphosphate + quinolinate(2-)  (cytosol)
   Genes: 596309.3.1949.peg

4. Nicotinate-Nucleotide Diphosphorylase (Carboxylating), EC 2.4.2.19
   2 proton + 5-Phospho-alpha-D-ribose 1-diphosphate + quinolinate(2-) -> Carbon dioxide + Nicotinate D-ribonucleotide + Diphosphate  (cytosol)
   Genes: 596309.3.1947.peg

5. Nicotinate-Nucleotide Adenylyltransferase, EC 2.7.7.1, 2.7.7.18
   ATP + proton + Nicotinate D-ribonucleotide -> Deamino-NAD+ + Diphosphate  (cytosol)
   Genes: 596309.3.4648.peg

6. NAD synthase (nh3), EC 6.3.1.5, 6.3.5.1
   ATP + Deamino-NAD+ + Ammonium -> AMP + proton + Nicotinamide adenine dinucleotide + Diphosphate  (cytosol)
   Genes: 596309.3.4818.peg

7. Nicotinate-nucleotide dimethylbenzimidazole phosphoribosyltransferase, EC 2.4.2.21
   5,6-Dimethylbenzimidazole + Nicotinate D-ribonucleotide -> N1-(5-Phospho-alpha-D-ribosyl)-5,6-dimethylbenzimidazole + proton + Nicotinate  (cytosol)
   Genes: RHOER0001_RS10085

8. NAPRTase, EC 2.4.2.11
   proton + Nicotinate + 5-Phospho-alpha-D-ribose 1-diphosphate -> Nicotinate D-ribonucleotide + Diphosphate  (cytosol)
   Genes: RHOER0001_RS26395

9. Nicotinate D-Ribonucleotide Phosphohydrolase, EC 3.1.3.-, 3.1.3.5
   Water + Nicotinate D-ribonucleotide -> Nicotinate D-ribonucleoside + hydrogenphosphate  (cytosol)
   Genes: RHOER0001_RS19775

10. nucleotide phosphatase, EC 2.4.2.1
   proton + Nicotinate + alpha-D-Ribose 1-phosphate <-> Nicotinate D-ribonucleoside + hydrogenphosphate  (cytosol)
   Genes: RHOER0001_RS05450

11. L-aspartate oxidase, EC 1.4.3.16
   L-aspartate + O2 -> Hydrogen peroxide + proton + Iminoaspartate  (cytosol)
   Genes: 596309.3.1948.peg

12. NAD Kinase, EC 2.7.1.23
   ATP + Nicotinamide adenine dinucleotide -> ADP + proton + Nicotinamide adenine dinucleotide phosphate  (cytosol)
   Genes: RHOER0001_RS30295

13. NAD kinase (dTTP), EC 2.7.1.23
   dTTP + Nicotinamide adenine dinucleotide -> dTDP + proton + Nicotinamide adenine dinucleotide phosphate  (cytosol)
   Genes: RHOER0001_RS30295

14. Purine-Nucleoside Phosphorylase, EC 2.4.2.-, 2.4.2.1
   hydrogenphosphate + N-Ribosylnicotinamide <-> proton + Nicotinamide + alpha-D-Ribose 1-phosphate  (cytosol)
   Genes: RHOER0001_RS05450

15. nicotinamidase, EC 3.5.1.19
   Water + Nicotinamide -> Nicotinate + Ammonium  (cytosol)
   Genes: RHOER0001_RS26390

16. NAD(P) transhydrogenase (B-specific), EC 1.6.1.1
   Nicotinamide adenine dinucleotide + Nicotinamide adenine dinucleotide phosphate - reduced <-> Nicotinamide adenine dinucleotide - reduced + Nicotinamide adenine dinucleotide phosphate  (cytosol)
   Genes: RHOER0001_RS01255 or (RHOER0001_RS07820 or RHOER0001_RS07815) or RHOER0001_RS07825

17. NAD(P) transhydrogenase, EC 1.6.1.1
   2 proton [extracellular space] + Nicotinamide adenine dinucleotide - reduced [cytosol] + Nicotinamide adenine dinucleotide phosphate [cytosol] -> 2 proton [cytosol] + Nicotinamide adenine dinucleotide [cytosol] + Nicotinamide adenine dinucleotide phosphate - reduced [cytosol]
   Genes: ((RHOER0001_RS07820 or RHOER0001_RS07815) and RHOER0001_RS07825) or RHOER0001_RS01255

Genes: RHOER0001_RS09445, 596309.3.1948.peg, RHOER0001_RS30295, 596309.3.4818.peg, RHOER0001_RS26395, RHOER0001_RS26390, 596309.3.4648.peg, RHOER0001_RS10085, 596309.3.1947.peg, RHOER0001_RS05450, RHOER0001_RS19775, 596309.3.1949.peg, RHOER0001_RS01255, RHOER0001_RS07820, RHOER0001_RS07815, RHOER0001_RS07825

Subsystem: NAD metabolism